One subsystem of AGORA2 Helicobacter pylori GAM250AFi, a genome-scale metabolic model of Helicobacter pylori GAM250AFi, version 2.01: 8 reactions and 6 genes.
Reactions are grouped by the subsystem they have in other AGORA2 strains.

- L-3-Cyanoalanine + L-glutamate + H+ <-> gamma-Glutamyl-beta-cyanoalanine + H2O in the cytoplasm. (5-Glutamyl)-peptide:amino-acid 5-glutamyltransferase (EC 2.3.2.2), encoded by HMPREF1411_RS04750. MetaNetX MNXR74185.
- L-3-Cyanoalanine + L-glutamate + 2 H+ -> gamma-Glutamyl-3-aminopropiononitrile + CO2 + H2O in the cytoplasm. (5-Glutamyl)-peptide:amino-acid 5-glutamyltransferase (EC 2.3.2.2), encoded by HMPREF1411_RS04750. MetaNetX MNXR79647.
- L-cysteinylglycine + H2O -> L-cysteine + Glycine in the cytoplasm. Alanyl Aminopeptidase (Cys-Gly) (EC 3.4.11.1, 3.4.11.2, 3.4.11.23, 3.4.13.-, 3.4.13.18), encoded by WP_001018132.1 or HMPREF1411_RS04360 or HMPREF1411_RS05190. Rhea 28786; KEGG R00899; MetaNetX MNXR95828.
- ATP + L-cysteine + L-glutamate -> ADP + gamma-L-Glutamyl-L-cysteine + H+ + phosphate in the cytoplasm. Gamma-Glutamylcysteine Synthetase (EC 6.3.2.2), no gene assigned. Rhea 13288; KEGG R00894; MetaNetX MNXR100074.
- ATP + gamma-L-Glutamyl-L-cysteine + Glycine -> ADP + Reduced glutathione + H+ + phosphate in the cytoplasm. Glutathione Synthetase (EC 6.3.2.3), no gene assigned. Rhea 13560; KEGG R00497; MetaNetX MNXR100450.
- (gamma-Glutamylcysteine)n-glycine + Reduced glutathione <-> [Glu(-Cys)]n+1-Gly + Glycine in the cytoplasm. Glutathione:poly(4-glutamyl-cysteinyl)glycine 4-glutamylcysteinyltransferase, encoded by WP_001949478.1.
- L-cysteinylglycine + L-glutamate -> Reduced glutathione + H2O in the cytoplasm. Gamma-glutamyltransferase (EC 2.3.2.2), encoded by HMPREF1411_RS04750. MetaNetX MNXR31648.
- N1,N8-Bis(glutathionyl)spermidine + Hydroperoxide <-> H2O + ROH + Trypanothione disulfide in the cytoplasm. trypanothione:hydroperoxide oxidoreductase, encoded by WP_000412964.1.

Subsystem: Glutathione metabolism